Porphyrin metabolism - Streptococcus pneumoniae INV104 (serotype 1)
KEGG pathway sni00860
Organism: Streptococcus pneumoniae INV104 (serotype 1) (Prokaryotes > Bacteria > Bacilli > Streptococcus)
Genes are placed on KEGG's reference pathway by orthology. The organism may not use every step.
Class: Metabolism > Metabolism of cofactors and vitamins

Porphyrins are a group of chemical compounds with the backbone ring structure consisting of four linked pyrrole units. Metal complexes of porphyrins, as well as those of corrinoids with the one-carbon shorter ring structure, play important biological roles. They include iron-containing heme, magnesium-containing chlorophyll, nickel-containing coenzyme F430 and cobalt-containing cobamide (such as vitamin B12 coenzyme) as shown in this map.

## Reactions
- Protoporphyrin => Heme. Protoporphyrin + Fe2+ <=> Heme + 2 H+ (R00310, EC 4.98.1.1). Catalysed by protoporphyrin/coproporphyrin ferrochelatase: hemH (INV104_08740).
- Coproporphyrin III => Fe-coproporphyrin III. Fe-coproporphyrin III + 2 H+ <=> Coproporphyrin III + Fe2+ (R11329, EC 4.99.1.9). Catalysed by protoporphyrin/coproporphyrin ferrochelatase: hemH.
